ViNE_precursor (diCenzo-GC/ViNE_Reconstruction): D-mannose degradation
Organism: an organism or community that the file does not name
7 reactions and 7 genes.

reaction | equation | compartment | EC | gene rule | PMID
Leave_MANNPISOM-RXN_C: mannose-6-phosphate isomerase | Leave_MANNOSE-6P ⇌ Leave_FRUCTOSE-6P | C | - | Leave_MtrunA17Chr7g0215521 | -
Root_MANNPISOM-RXN_C: mannose-6-phosphate isomerase | Root_MANNOSE-6P ⇌ Root_FRUCTOSE-6P | C | - | Root_MtrunA17Chr7g0215521 | -
NoduleI_MANNPISOM-RXN_C: mannose-6-phosphate isomerase | NoduleI_MANNOSE-6P ⇌ NoduleI_FRUCTOSE-6P | C | - | NoduleI_MtrunA17Chr7g0215521 | -
NoduleIId_MANNPISOM-RXN_C: mannose-6-phosphate isomerase | NoduleIId_MANNOSE-6P ⇌ NoduleIId_FRUCTOSE-6P | C | - | NoduleIId_MtrunA17Chr7g0215521 | -
NoduleIIp_MANNPISOM-RXN_C: mannose-6-phosphate isomerase | NoduleIIp_MANNOSE-6P ⇌ NoduleIIp_FRUCTOSE-6P | C | - | NoduleIIp_MtrunA17Chr7g0215521 | -
NoduleIZ_MANNPISOM-RXN_C: mannose-6-phosphate isomerase | NoduleIZ_MANNOSE-6P ⇌ NoduleIZ_FRUCTOSE-6P | C | - | NoduleIZ_MtrunA17Chr7g0215521 | -
NoduleIII_MANNPISOM-RXN_C: mannose-6-phosphate isomerase | NoduleIII_MANNOSE-6P ⇌ NoduleIII_FRUCTOSE-6P | C | - | NoduleIII_MtrunA17Chr7g0215521 | -